16bestgem Phaeodactylum tricornutum: L-citrulline degradation
Organism: Phaeodactylum tricornutum
3 reactions and 2 genes.

- carbamate + ATP ⇌ carbamoyl phosphate + ADP in the cytosol. carbamate kinase, encoded by PHATRDRAFT_24238.
- L-ornithine + carbamoyl phosphate ⇌ H+ + L-citrulline + phosphate in the cytosol. Carbamoyl-phosphate:L-ornithine carbamoyltransferase, encoded by PHATRDRAFT_30514.
- carbamate + 2 H+ → ammonium + CO2 in the cytosol. cyanase, no gene assigned.